One subsystem of KBase model GCF_000184745.1, a genome-scale metabolic model of Variovorax paradoxus EPS: 15 reactions and 26 genes.
The model file names no subsystems; reactions are grouped by the subsystem or pathway that their identifiers have in BiGG, VMH, KEGG or MetaCyc, so a group may be only a fragment of its pathway.

- 2-Oxoglutarate + L-Tyrosine <=> L-Glutamate + p-hydroxyphenylpyruvate in the cytosol. L-Tyrosine:2-oxoglutarate aminotransferase (EC 2.6.1.1, 2.6.1.5, 2.6.1.57), encoded by (VARPA_RS08465 and VARPA_RS02980 and VARPA_RS19130 and VARPA_RS03825 and VARPA_RS20120 and VARPA_RS01635 and VARPA_RS05230 and VARPA_RS29610 and VARPA_RS10495 and VARPA_RS22315 and VARPA_RS12105 and VARPA_RS22145 and VARPA_RS17620 and VARPA_RS05690 and VARPA_RS14105 and VARPA_RS00410) or (VARPA_RS06260 and VARPA_RS08190 and VARPA_RS02360). KEGG R00734.
- O2 + p-hydroxyphenylpyruvate <=> CO2 + Homogentisate in the cytosol. 4-Hydroxyphenylpyruvate:oxygen oxidoreductase (hydroxylating,decarboxylating) (EC 1.13.11.27), encoded by VARPA_RS11535 and VARPA_RS27045. KEGG R02521.
- S-Adenosyl-L-methionine + 2-Octaprenyl-6-methoxy-1,4-benzoquinone => S-Adenosyl-homocysteine + H+ + 2-Octaprenyl-3-methyl-6-methoxy-1,4-benzoquinone in the cytosol. rxn03397_c0 (EC 2.1.1.201), no gene assigned. KEGG R04990.
- S-Adenosyl-L-methionine + 2-Octaprenyl-3-methyl-5-hydroxy-6-methoxy-1,4-benzoquinone <=> S-Adenosyl-homocysteine + H+ + Ubiquinone-8 in the cytosol. 3-demethylubiquinone-9 3-o-methyltransferase (EC 2.1.1.64), encoded by VARPA_RS08955. KEGG R05614.
- S-Adenosyl-L-methionine + 2-Octaprenyl-6-hydroxyphenol <=> S-Adenosyl-homocysteine + H+ + 2-Octaprenyl-6-methoxyphenol in the cytosol. S-adenosyl-L-methionine:3-(all-trans-octaprenyl)benzene-1,2-diol 2-O-methyltransferase (EC 2.1.1.222), encoded by VARPA_RS08955. KEGG R04988.
- NADPH + O2 + H+ + 2-Octaprenyl-3-methyl-6-methoxy-1,4-benzoquinone => H2O + NADP + 2-Octaprenyl-3-methyl-5-hydroxy-6-methoxy-1,4-benzoquinone in the cytosol. 2-Octaprenyl-3-methyl-6-methoxy-1,4-benzoquinone ,NADPH2:oxygen oxidoreductase (EC 1.14.13.-), encoded by VARPA_RS13165 and VARPA_RS26170. KEGG R06146.
- Chorismate => Isochorismate in the cytosol. Chorismate hydroxymutase (EC 5.4.4.2, 5.4.99.6), no gene assigned. KEGG R01717.
- SHCHC => H2O + Succinylbenzoate in the cytosol. (1R,6R)-6-hydroxy-2-succinylcyclohexa-2,4-diene-1-carboxylate hydrolyase (2-succinylbenzoate-forming) (EC 4.2.1.113), no gene assigned. KEGG R04031.
- ATP + CoA + Succinylbenzoate => PPi + AMP + H+ + Succinylbenzoyl-CoA in the cytosol. O-Succinylbenzoate:CoA ligase (AMP-forming) (EC 6.2.1.26), no gene assigned. KEGG R04030.
- Succinylbenzoyl-CoA => CoA + 1-4-Dihydroxy-2-naphthoate in the cytosol. O-Succinylbenzoyl-CoA 1,4-dihydroxy-2-naphthoate-lyase (EC 4.1.3.36), no gene assigned. KEGG R04150.
- Chorismate => Pyruvate + 4-Hydroxybenzoate in the cytosol. chorismate pyruvate-lyase (4-hydroxybenzoate-forming) (EC 4.1.3.40), no gene assigned. KEGG R01302.
- 4-Hydroxybenzoate + Solanesyl diphosphate <=> PPi + H+ + Nonaprenyl-4-hydroxybenzoate in the cytosol. solanesyl-diphosphate:4-hydroxybenzoate nonaprenyltransferase (EC 2.5.1.39), encoded by VARPA_RS28825. KEGG R07273.
- 4-Hydroxybenzoate + Farnesylfarnesylgeraniol => PPi + H+ + 3-Octaprenyl-4-hydroxybenzoate in the cytosol. all-trans-octaprenyl-diphosphate:4-hydroxybenzoate 3-octaprenyltransferase (EC 2.5.1.-, 2.5.1.39), encoded by VARPA_RS28825. KEGG R05615.
- H+ + 3-Octaprenyl-4-hydroxybenzoate => CO2 + 2-Octaprenylphenol in the cytosol. 3-octaprenyl-4-hydroxybenzoate carboxy-lyase (EC 4.1.1.-), no gene assigned. KEGG R04986.
- NADPH + O2 + H+ + 2-Octaprenylphenol => H2O + NADP + 2-Octaprenyl-6-hydroxyphenol in the cytosol. rxn03394 (EC 1.14.13.-), encoded by VARPA_RS23920. KEGG R04987.

Genes: VARPA_RS08955, VARPA_RS28825, VARPA_RS08465, VARPA_RS02980, VARPA_RS19130, VARPA_RS03825, VARPA_RS20120, VARPA_RS01635, VARPA_RS05230, VARPA_RS29610, VARPA_RS10495, VARPA_RS22315, VARPA_RS12105, VARPA_RS22145, VARPA_RS17620, VARPA_RS05690, VARPA_RS14105, VARPA_RS00410, VARPA_RS06260, VARPA_RS08190, VARPA_RS02360, VARPA_RS13165, VARPA_RS26170, VARPA_RS11535, VARPA_RS27045, VARPA_RS23920

Subsystem: Ubiquinone and other terpenoid-quinone biosynthesis